Cardiolipin Biosynthesis CL(18:4(6Z,9Z,12Z,15Z)/18:1(9Z)/18:1(9Z)/16:0) (SMP0660271)

Organism: Rattus norvegicus
Category: Metabolite Pathway / Metabolic
Propagated by homology from SMP0219687

Summary
Cardiolipin (CL) is an important component of the inner mitochondrial membrane where it constitutes about 20% of the total lipid composition. It is essential for the optimal function of numerous enzymes that are involved in mitochondrial energy metabolism (Wikipedia). Cardiolipin biosynthesis occurs mainly in the mitochondria, but there also exists an alternative synthesis route for CDP-diacylglycerol that takes place in the endoplasmic reticulum. This second route may supplement this pathway. All membrane-localized enzymes are coloured dark green in the image. First, dihydroxyacetone phosphate (or glycerone phosphate) from glycolysis is used by the cytosolic enzyme glycerol-3-phosphate dehydrogenase [NAD(+)] to synthesize sn-glycerol 3-phosphate. Second, the mitochondrial outer membrane enzyme glycerol-3-phosphate acyltransferase esterifies an acyl-group to the sn-1 position of sn-glycerol 3-phosphate to form 1-acyl-sn-glycerol 3-phosphate (lysophosphatidic acid or LPA). Third, the enzyme 1-acyl-sn-glycerol-3-phosphate acyltransferase converts LPA into phosphatidic acid (PA or 1,2-diacyl-sn-glycerol 3-phosphate) by esterifying an acyl-group to the sn-2 position of the glycerol backbone. PA is then transferred to the inner mitochondrial membrane to continue cardiolipin synthesis. Fourth, magnesium-dependent phosphatidate cytidylyltransferase catalyzes the conversion of PA into CDP-diacylglycerol. Fifth, CDP-diacylglycerol--glycerol-3-phosphate 3-phosphatidyltransferase synthesizes phosphatidylglycerophosphate (PGP). Sixth, phosphatidylglycerophosphatase and protein-tyrosine phosphatase dephosphorylates PGP to form phosphatidylglycerol (PG). Last, cardiolipin synthase catalyzes the synthesis of cardiolipin by transferring a phosphatidyl group from a second CDP-diacylglycerol to PG. It requires a divalent metal cation cofactor.

References
PMID 15057822, PMID 22673903, PMID 15489334, PMID 15632090